One subsystem of Path2Models BMID000000142814, a genome-scale metabolic model of Escherichia coli APEC O78: 43 reactions and 14 genes.
The model assigns no subsystems; reactions are grouped by the KEGG pathway of their KEGG reaction, so a group may be only a fragment of its pathway. Arrows are two-way because the pipeline did not curate directions.

reaction | equation | compartment | EC | gene rule | PMID
R07765 | H(+) + NADH(2-) + (2E)-Octadecenoyl-[acp] ⇌ Octadecanoyl-[acyl-carrier protein] + NAD(+) | intracellular | 1.3.1.93 | APECO78_10315 | -
Hexadecanoyl-[acyl-carrier protein]:malonyl-CoA C-acyltransferase(decarboxylating, oxoacyl- and enoyl-reducing) | H(+) + NADH(2-) + trans-Hexadec-2-enoyl-[acp] ⇌ NAD(+) + palmitoyl-[acyl-carrier protein] | intracellular | 1.3.1.9, 2.3.1.86 | APECO78_10315 | -
R07762 | CO(2) + 3-Oxostearoyl-[acp] + holo-[acyl-carrier protein] ⇌ carboxyacetyl-[acyl-carrier protein] + palmitoyl-[acyl-carrier protein] | intracellular | 2.3.1.179, 2.3.1.199, 2.3.1.41 | APECO78_09435 or APECO78_15435 | -
Hexadecanoyl-[acyl-carrier protein:malonyl-CoA C-acyltransferase(decarboxylating, oxoacyl- and enoyl-reducing and thioester-hydrolysing) | H(+) + trans-Hexadec-2-enoyl-[acp] + NADPH ⇌ NADP(+) + palmitoyl-[acyl-carrier protein] | intracellular | 1.3.1.10, 2.3.1.85 | APECO78_10315 | -
R07763 | H(+) + 3-Oxostearoyl-[acp] + NADPH ⇌ 3-Hydroxyoctadecanoyl-[acp] + NADP(+) | intracellular | 1.1.1.100 | APECO78_09425 | -
R07764 | H2O + (2E)-Octadecenoyl-[acp] ⇌ 3-Hydroxyoctadecanoyl-[acp] | intracellular | 4.2.1.134 | APECO78_04330 | -
(3R)-3-Hydroxypalmitoyl-[acyl-carrier-protein]:NADP+ oxidoreductase | H(+) + 3-oxopalmitoyl-[acyl-carrier protein] + NADPH ⇌ (3R)-3-Hydroxypalmitoyl-[acyl-carrier protein] + NADP(+) | intracellular | 1.1.1.100, 2.3.1.85, 2.3.1.86 | APECO78_09425 | -
(3R)-3-Hydroxypalmitoyl-[acyl-carrier-protein] hydro-lyase | H2O + trans-Hexadec-2-enoyl-[acp] ⇌ (3R)-3-Hydroxypalmitoyl-[acyl-carrier protein] | intracellular | 2.3.1.85, 2.3.1.86, 4.2.1.59, 4.2.1.61 | APECO78_04330 or APECO78_08760 | -
(3R)-3-Hydroxytetradecanoyl-[acyl-carrier-protein]:NADP+ oxidoreductase | H(+) + 3-Oxotetradecanoyl-[acp] + NADPH ⇌ (3R)-3-Hydroxytetradecanoyl-[acyl-carrier protein] + NADP(+) | intracellular | 1.1.1.100, 2.3.1.85, 2.3.1.86 | APECO78_09425 | -
(3R)-3-Hydroxypalmitoyl-[acyl-carrier-protein] hydro-lyase | H2O + trans-Tetradec-2-enoyl-[acp] ⇌ (3R)-3-Hydroxytetradecanoyl-[acyl-carrier protein] | intracellular | 2.3.1.85, 2.3.1.86, 4.2.1.59, 4.2.1.61 | APECO78_04330 or APECO78_08760 | -
(3R)-3-Hydroxydodecanoyl-[acyl-carrier-protein]:NADP+ oxidoreductase | H(+) + 3-Oxododecanoyl-[acp] + NADPH ⇌ (R)-3-Hydroxydodecanoyl-[acp] + NADP(+) | intracellular | 1.1.1.100, 2.3.1.85, 2.3.1.86 | APECO78_09425 | -
(3R)-3-Hydroxybutanoyl-[acyl-carrier-protein] hydro-lyase | H2O + trans-Dodec-2-enoyl-[acp] ⇌ (R)-3-Hydroxydodecanoyl-[acp] | intracellular | 2.3.1.85, 2.3.1.86, 4.2.1.58, 4.2.1.59, 4.2.1.60, 4.2.1.61 | APECO78_04330 or APECO78_08760 | -
(3R)-3-Hydroxydecanoyl-[acyl-carrier-protein]:NADP+ oxidoreductase | H(+) + 3-Oxodecanoyl-[acp] + NADPH ⇌ (3R)-3-Hydroxydecanoyl-[acyl-carrier protein] + NADP(+) | intracellular | 1.1.1.100, 2.3.1.85, 2.3.1.86 | APECO78_09425 | -
(3R)-3-Hydroxybutanoyl-[acyl-carrier-protein] hydro-lyase | H2O + trans-Dec-2-enoyl-[acp] ⇌ (3R)-3-Hydroxydecanoyl-[acyl-carrier protein] | intracellular | 2.3.1.85, 2.3.1.86, 4.2.1.58, 4.2.1.59, 4.2.1.60, 4.2.1.61 | APECO78_04330 or APECO78_08760 | -
(3R)-3-Hydroxyoctanoyl-[acyl-carrier-protein]:NADP+ oxidoreductase | H(+) + 3-Oxooctanoyl-[acp] + NADPH ⇌ (3R)-3-Hydroxyoctanoyl-[acyl-carrier protein] + NADP(+) | intracellular | 1.1.1.100, 2.3.1.85, 2.3.1.86 | APECO78_09425 | -
(3R)-3-Hydroxybutanoyl-[acyl-carrier-protein] hydro-lyase | H2O + trans-Oct-2-enoyl-[acp] ⇌ (3R)-3-Hydroxyoctanoyl-[acyl-carrier protein] | intracellular | 2.3.1.85, 2.3.1.86, 4.2.1.58, 4.2.1.59, 4.2.1.61 | APECO78_04330 or APECO78_08760 | -
(3R)-3-Hydroxyhexanoyl-[acyl-carrier-protein]:NADP+ oxidoreductase | H(+) + 3-Oxohexanoyl-[acp] + NADPH ⇌ (R)-3-Hydroxyhexanoyl-[acp] + NADP(+) | intracellular | 1.1.1.100, 2.3.1.85, 2.3.1.86 | APECO78_09425 | -
(3R)-3-Hydroxybutanoyl-[acyl-carrier-protein] hydro-lyase | H2O + trans-Hex-2-enoyl-[acp] ⇌ (R)-3-Hydroxyhexanoyl-[acp] | intracellular | 2.3.1.85, 2.3.1.86, 4.2.1.58, 4.2.1.59 | APECO78_04330 or APECO78_08760 | -
(3R)-3-Hydroxybutanoyl-[acyl-carrier protein]:NADP+ oxidoreductase | H(+) + acetoacetyl-[acyl-carrier protein] + NADPH ⇌ NADP(+) + (3R)-3-Hydroxybutanoyl-[acyl-carrier protein] | intracellular | 1.1.1.100, 2.3.1.85, 2.3.1.86 | APECO78_09425 | -
(3R)-3-Hydroxybutanoyl-[acyl-carrier-protein] hydro-lyase | H2O + But-2-enoyl-[acyl-carrier protein] ⇌ (3R)-3-Hydroxybutanoyl-[acyl-carrier protein] | intracellular | 4.2.1.58, 4.2.1.59 | APECO78_04330 or APECO78_08760 | -
Tetradecanoyl-[acyl-carrier protein]:malonyl-CoA C-acyltransferase(decarboxylating, oxoacyl- and enoyl-reducing and thioester-hydrolysing) | H(+) + trans-Tetradec-2-enoyl-[acp] + NADPH ⇌ NADP(+) + myristoyl-[acyl-carrier protein] | intracellular | 1.3.1.10, 2.3.1.85 | APECO78_10315 | -
Tetradecanoyl-[acyl-carrier protein]:malonyl-[acyl-carrier-protein] C-acyltransferase (decarboxylating) | CO(2) + 3-oxopalmitoyl-[acyl-carrier protein] + holo-[acyl-carrier protein] ⇌ carboxyacetyl-[acyl-carrier protein] + myristoyl-[acyl-carrier protein] | intracellular | 2.3.1.179, 2.3.1.180, 2.3.1.41, 2.3.1.85, 2.3.1.86 | APECO78_09435 or APECO78_15435 | -
Acyl-[acyl-carrier-protein]:malonyl-[acyl-carrier-protein] C-acyltransferase (decarboxylating) | acetyl-[acyl-carrier protein] + carboxyacetyl-[acyl-carrier protein] ⇌ acetoacetyl-[acyl-carrier protein] + CO(2) + holo-[acyl-carrier protein] | intracellular | 2.3.1.179, 2.3.1.180, 2.3.1.41, 2.3.1.85, 2.3.1.86 | APECO78_09415 or APECO78_15435 or APECO78_09435 | -
acetyl-CoA:[acyl-carrier-protein] S-acetyltransferase | CoA + acetyl-[acyl-carrier protein] ⇌ acetyl-CoA(4-) + holo-[acyl-carrier protein] | intracellular | 2.3.1.179, 2.3.1.180, 2.3.1.38, 2.3.1.41, 2.3.1.85, 2.3.1.86 | APECO78_09415 | -
dodecanoyl-[acyl-carrier-protein]:malonyl-[acyl-carrier-protein] C-acyltransferase (decarboxylating) | CO(2) + 3-Oxotetradecanoyl-[acp] + holo-[acyl-carrier protein] ⇌ carboxyacetyl-[acyl-carrier protein] + a dodecanoyl-[acp] | intracellular | 2.3.1.179, 2.3.1.180, 2.3.1.41, 2.3.1.85, 2.3.1.86 | APECO78_09435 or APECO78_15435 | -
Dodecanoyl-[acyl-carrier protein]:malonyl-CoA C-acyltransferase(decarboxylating, oxoacyl- and enoyl-reducing) | H(+) + NADH(2-) + trans-Dodec-2-enoyl-[acp] ⇌ a dodecanoyl-[acp] + NAD(+) | intracellular | 1.3.1.9, 2.3.1.86 | APECO78_10315 | -
Dodecanoyl-[acyl-carrier protein]: malonyl-CoA C-acyltransferase(decarboxylating, oxoacyl- and enoyl-reducing and thioester-hydrolysing) | H(+) + trans-Dodec-2-enoyl-[acp] + NADPH ⇌ NADP(+) + a dodecanoyl-[acp] | intracellular | 1.3.1.10, 2.3.1.85 | APECO78_10315 | -
Decanoyl-[acyl-carrier protein]:malonyl-CoA C-acyltransferase(decarboxylating, oxoacyl- and enoyl-reducing and thioester-hydrolysing) | H(+) + trans-Dec-2-enoyl-[acp] + NADPH ⇌ decanoyl-[acyl-carrier protein] + NADP(+) | intracellular | 1.3.1.10, 2.3.1.85 | APECO78_10315 | -
Decanoyl-[acyl-carrier protein]:malonyl-[acyl-carrier-protein] C-acyltransferase (decarboxylating) | CO(2) + 3-Oxododecanoyl-[acp] + holo-[acyl-carrier protein] ⇌ decanoyl-[acyl-carrier protein] + carboxyacetyl-[acyl-carrier protein] | intracellular | 2.3.1.179, 2.3.1.180, 2.3.1.41, 2.3.1.85, 2.3.1.86 | APECO78_09435 or APECO78_15435 | -
Decanoyl-[acyl-carrier protein]:malonyl-CoA C-acyltransferase(decarboxylating, oxoacyl- and enoyl-reducing) | H(+) + NADH(2-) + trans-Dec-2-enoyl-[acp] ⇌ decanoyl-[acyl-carrier protein] + NAD(+) | intracellular | 1.3.1.9, 2.3.1.86 | APECO78_10315 | -
Tetradecanoyl-[acyl-carrier protein]:malonyl-CoA C-acyltransferase(decarboxylating, oxoacyl- and enoyl-reducing) | H(+) + NADH(2-) + trans-Tetradec-2-enoyl-[acp] ⇌ myristoyl-[acyl-carrier protein] + NAD(+) | intracellular | 1.3.1.9, 2.3.1.86 | APECO78_10315 | -
Octanoyl-[acyl-carrier protein]:malonyl-CoA C-acyltransferase(decarboxylating, oxoacyl- and enoyl-reducing) | H(+) + NADH(2-) + trans-Oct-2-enoyl-[acp] ⇌ NAD(+) + octanoyl-[acyl-carrier protein] | intracellular | 1.3.1.9, 2.3.1.86 | APECO78_10315 | -
Hexanoyl-[acyl-carrier protein]:malonyl-CoA C-acyltransferase(decarboxylating, oxoacyl- and enoyl-reducing) | H(+) + NADH(2-) + trans-Hex-2-enoyl-[acp] ⇌ Hexanoyl-[acp] + NAD(+) | intracellular | 1.3.1.9, 2.3.1.86 | APECO78_10315 | -
hexanoyl-[acyl-carrier protein]:malonyl-[acyl-carrier-protein] C-acyltransferase (decarboxylating) | CO(2) + 3-Oxooctanoyl-[acp] + holo-[acyl-carrier protein] ⇌ carboxyacetyl-[acyl-carrier protein] + Hexanoyl-[acp] | intracellular | 2.3.1.179, 2.3.1.180, 2.3.1.41, 2.3.1.85, 2.3.1.86 | APECO78_09435 or APECO78_15435 | -
Hexanoyl-[acyl-carrier protein]:oxoacyl- and enoyl-reducing and thioester-hydrolysing) | H(+) + trans-Hex-2-enoyl-[acp] + NADPH ⇌ Hexanoyl-[acp] + NADP(+) | intracellular | 1.3.1.10, 2.3.1.85 | APECO78_10315 | -
Octanoyl-[acyl-carrier protein]:malonyl-CoA C-acyltransferase(decarboxylating, oxoacyl- and enoyl-reducing and thioester-hydrolysing) | H(+) + trans-Oct-2-enoyl-[acp] + NADPH ⇌ NADP(+) + octanoyl-[acyl-carrier protein] | intracellular | 1.3.1.10, 2.3.1.85 | APECO78_10315 | -
Butyryl-[acyl-carrier protein]:malonyl-CoA C-acyltransferase(decarboxylating, oxoacyl- and enoyl-reducing and thioester-hydrolysing) | H(+) + But-2-enoyl-[acyl-carrier protein] + NADPH ⇌ Butyryl-[acp] + NADP(+) | intracellular | 1.3.1.10 | APECO78_10315 | -
butyryl-[acyl-carrier protein]:malonyl-[acyl-carrier-protein] C-acyltransferase (decarboxylating) | CO(2) + 3-Oxohexanoyl-[acp] + holo-[acyl-carrier protein] ⇌ carboxyacetyl-[acyl-carrier protein] + Butyryl-[acp] | intracellular | 2.3.1.179, 2.3.1.180, 2.3.1.41, 2.3.1.85, 2.3.1.86 | APECO78_09435 or APECO78_15435 | -
Butyryl-[acyl-carrier protein]:malonyl-CoA C-acyltransferase(decarboxylating, oxoacyl- and enoyl-reducing) | H(+) + NADH(2-) + But-2-enoyl-[acyl-carrier protein] ⇌ Butyryl-[acp] + NAD(+) | intracellular | 1.3.1.9, 2.3.1.86 | APECO78_10315 | -
Octanoyl-[acyl-carrier protein]:malonyl-[acyl-carrier-protein] C-acyltransferase (decarboxylating) | CO(2) + 3-Oxodecanoyl-[acp] + holo-[acyl-carrier protein] ⇌ carboxyacetyl-[acyl-carrier protein] + octanoyl-[acyl-carrier protein] | intracellular | 2.3.1.179, 2.3.1.180, 2.3.1.41, 2.3.1.85, 2.3.1.86 | APECO78_09435 or APECO78_15435 | -
Malonyl-CoA:[acyl-carrier-protein] S-malonyltransferase | CoA + carboxyacetyl-[acyl-carrier protein] ⇌ malonyl-CoA(5-) + holo-[acyl-carrier protein] | intracellular | 2.3.1.0, 2.3.1.39, 2.3.1.85, 2.3.1.86 | APECO78_09125 or APECO78_09420 | -
Acetyl-CoA:carbon-dioxide ligase (ADP-forming) | H(+) + malonyl-CoA(5-) + ADP + phosphate ⇌ acetyl-CoA(4-) + ATP + bicarbonate | intracellular | 6.4.1.2 | APECO78_04355 or APECO78_15400 or APECO78_20095 or APECO78_20100 | -
Palmitate:CoA ligase (AMP-forming) | diphosphate(3-) + AMP + palmitoyl-CoA ⇌ palmitate + CoA + ATP | intracellular | 6.2.1.12, 6.2.1.3 | APECO78_12825 | -

Genes: APECO78_10315, APECO78_04330, APECO78_09435, APECO78_15435, APECO78_09425, APECO78_09415, APECO78_08760, APECO78_09125, APECO78_09420, APECO78_12825, APECO78_04355, APECO78_15400, APECO78_20095, APECO78_20100

Subsystem: Fatty acid biosynthesis